Anthocyanin biosynthesis in Lactiplantibacillus plantarum
Subsystem of Lactobacillus plantarum strain ATCC 8014 (Tjmoutinho/Lactobacillus), a genome-scale metabolic model of Lactiplantibacillus plantarum. It holds 6 reactions and 1 gene.
The model file names no subsystems; reactions are grouped by the subsystem or pathway that their identifiers have in BiGG, VMH, KEGG or MetaCyc, so a group may be only a fragment of its pathway.

1. hydroxycinnamoyl-CoA:anthocyanidin 3,5-diglucoside 5-O-glucoside-6'''-O-hydroxycinnamoyltransferase (rxn07670_c), EC 2.3.1.153
   4-Coumaroyl-CoA + Pelargonin <=> CoA + Pelargonidin 3-O-beta-D-glucoside 5-O-(6-coumaroyl-beta-D-glucoside)  (cytosol)
   Genes: 1590_._586_._peg_._400

2. hydroxycinnamoyl-CoA:anthocyanidin 3,5-diglucoside 5-O-glucoside-6'''-O-hydroxycinnamoyltransferase (rxn07721_c), EC 2.3.1.153
   Caffeoyl-CoA + Cyanin <=> CoA + Cyanidin 3-glucoside 5-caffeoylglucoside  (cytosol)
   Genes: 1590_._586_._peg_._400

3. hydroxycinnamoyl-CoA:anthocyanidin 3,5-diglucoside 5-O-glucoside-6'''-O-hydroxycinnamoyltransferase (rxn07734_c), EC 2.3.1.153
   Caffeoyl-CoA + Delphin <=> CoA + Delphinidin 3-glucoside 5-caffoyl-glucoside  (cytosol)
   Genes: 1590_._586_._peg_._400

4. hydroxycinnamoyl-CoA:anthocyanidin 3,5-diglucoside 5-O-glucoside-6'''-O-hydroxycinnamoyltransferase (rxn07673_c), EC 2.3.1.153
   4-Coumaroyl-CoA + Delphin <=> CoA + Delphinidin 3-O-beta-D-glucoside 5-O-(6-coumaroyl-beta-D-glucoside)  (cytosol)
   Genes: 1590_._586_._peg_._400

5. hydroxycinnamoyl-CoA:anthocyanidin 3,5-diglucoside 5-O-glucoside-6'''-O-hydroxycinnamoyltransferase (rxn07720_c), EC 2.3.1.153
   Caffeoyl-CoA + Pelargonin <=> CoA + Pelargonidin 3-glucoside 5-caffeoylglucoside  (cytosol)
   Genes: 1590_._586_._peg_._400

6. hydroxycinnamoyl-CoA:anthocyanidin 3,5-diglucoside 5-O-glucoside-6'''-O-hydroxycinnamoyltransferase (rxn07672_c), EC 2.3.1.153
   4-Coumaroyl-CoA + Cyanin <=> CoA + Cyanidin 3-O-beta-D-glucoside 5-O-(6-coumaroyl-beta-D-glucoside)  (cytosol)
   Genes: 1590_._586_._peg_._400